675806.3 (emmamglass/ProbioticsAndWomensHealth): Glycine, serine and threonine metabolism
Organism: Vibrio mimicus MB451
36 reactions and 48 genes.
The model file names no subsystems; reactions are grouped by the subsystem or pathway that their identifiers have in BiGG, VMH, KEGG or MetaCyc, so a group may be only a fragment of its pathway.
Identifiers like exm:U719_08310 are KEGG genes, often of other species, which seem to stand in for this genome's matching genes.

1. Aminoacetone:Oxygen Oxidoreductase(Deaminating), EC 1.4.3.21, 1.4.3.4
   Aminoacetone + H2O + O2 → NH3 + H2O2 + 2-Oxopropanal  (cytosol)
   Genes: exm:U719_08310

2. Aspartate Kinase, EC 2.7.2.4
   L-Aspartate + ATP ⇌ 4-Phospho-L-aspartate + ADP  (cytosol)
   Genes: vmi:AL543_11840 or vmi:AL543_06635 or vmi:AL543_11100 or vmi:AL543_05840 or vmi:AL543_08260

3. Aspartate-Semialdehyde Dehydrogenase, EC 1.2.1.11
   NADPH + H+ + 4-Phospho-L-aspartate ⇌ NADP + Phosphate + L-Aspartate4-semialdehyde  (cytosol)
   Genes: kci:CKCE_0405 or vmi:AL543_19460 or vmi:AL543_19835

4. L-2,4-diaminobutyrate:2-oxoglutarate 4-aminotransferase, EC 2.6.1.-, 2.6.1.76
   L-Glutamate + L-Aspartate4-semialdehyde ⇌ 2-Oxoglutarate + L-2,4-Diaminobutyrate  (cytosol)
   Genes: vmi:AL543_17385 or vmi:AL543_05850

5. Glycine Transaminase, EC 2.6.1.4, 2.6.1.44
   Glyoxalate + L-Glutamate ⇌ 2-Oxoglutarate + Glycine  (cytosol)
   Genes: vmi:AL543_11105

6. 3Php Transaminase, EC 2.6.1.52
   phosphoserine + 2-Oxoglutarate ⇌ 3-Phosphonooxypyruvate + L-Glutamate  (cytosol)
   Genes: vmi:AL543_15110

7. Phosphoglycerate Dehydrogenase, EC 1.1.1.95
   NAD + 3-Phosphoglycerate ⇌ NADH + H+ + 3-Phosphonooxypyruvate  (cytosol)
   Genes: vmi:AL543_07220 or vmi:AL543_03980

8. Serine--Glyoxylate Aminotransferase, EC 2.6.1.45
   Glyoxalate + L-Serine ⇌ Hydroxypyruvate + Glycine  (cytosol)
   Genes: vmi:AL543_11105

9. Glycine-Cleavage Complex (Lipoylprotein), Mitochondrial, EC 1.4.4.2
   Lipoylprotein + Glycine + H+ ⇌ CO2 + S-Aminomethyldihydrolipoylprotein  (cytosol)
   Genes: vmi:AL543_05675

10. S-Aminomethyldihydrolipoylprotein:(6S)-Tetrahydrofolate Aminomethyltransferase (Ammonia-Forming), EC 2.1.2.10
   S-Aminomethyldihydrolipoylprotein + Tetrahydrofolate ⇌ Dihydrolipolprotein + NH3 + 5-10-Methylenetetrahydrofolate  (cytosol)
   Genes: vmi:AL543_05655 or mym:A176_000558

11. 5,10-Methylenetetrahydrofolate:glycine hydroxymethyltransferase, EC 2.1.2.1
   L-Serine + Tetrahydrofolate ⇌ H2O + Glycine + 5-10-Methylenetetrahydrofolate  (cytosol)
   Genes: aji:C0Z10_10315 or vmi:AL543_05665 or vmi:AL543_13850

12. Acetyl-Coa:Glycine C-Acetyltransferase, EC 2.3.1.29
   Acetyl-CoA + Glycine ⇌ L-2-Amino-acetoacetate + CoA  (cytosol)
   Genes: vch:VCA0886

13. L-Threonine:NAD+ oxidoreductase, EC 1.1.1.103
   NAD + L-Threonine ⇌ NADH + H+ + L-2-Amino-acetoacetate  (cytosol)
   Genes: vch:VCA0885

14. Rxn0-5234.M.Chlamyexp.L-Allo-Threonine, EC 4.1.2.48, 4.1.2.49, 4.1.2.5
   L-Allothreonine ⇌ Glycine + Acetaldehyde  (cytosol)
   Genes: vmi:AL543_03205

15. Threonine Aldolase, EC 4.1.2.5
   L-Threonine ⇌ Glycine + Acetaldehyde  (cytosol)
   Genes: vmi:AL543_03205

16. dihydrolipoylprotein:NAD+ oxidoreductase, EC 1.8.1.4
   NAD + Dihydrolipolprotein ⇌ NADH + H+ + Lipoylprotein  (cytosol)
   Genes: vcs:MS6_2142 or vmi:AL543_08050

17. Serine--Pyruvate Aminotransferase, EC 2.6.1.51
   Pyruvate + L-Serine ⇌ L-Alanine + Hydroxypyruvate  (cytosol)
   Genes: vmi:AL543_11105

18. D-Glycerate Dehydrogenase, EC 1.1.1.79, 1.1.1.81
   NADP + Glycerate ⇌ NADPH + H+ + Hydroxypyruvate  (cytosol)
   Genes: bpf:BpOF4_16080

19. D-Glycerate Dehydrogenase, EC 1.1.1.26, 1.1.1.29, 1.1.1.81
   NAD + Glycerate ⇌ NADH + H+ + Hydroxypyruvate  (cytosol)
   Genes: bpf:BpOF4_16080 or vmi:AL543_07395

20. L-2,4-diaminobutyrate acetyltransferase, EC 2.3.1.178
   L-2,4-Diaminobutyrate + Acetyl-CoA → N-gamma-Acetyldiaminobutyrate + CoA + H+  (cytosol)
   Genes: vmi:AL543_05855

21. Ectoine hydro-lyase, EC 4.2.1.108
   N-gamma-Acetyldiaminobutyrate ⇌ Ectoine + H2O  (cytosol)
   Genes: vmi:AL543_05845

22. R09800, EC 3.5.4.44
   H2O + Ectoine ⇌ (2S)-2-acetamido-4-aminobutanoate  (cytosol)
   Genes: bco:Bcell_3360

23. N2-acetyl-L-2,4-diaminobutanoate amidohydrolase, EC 3.5.1.-, 3.5.1.125
   H2O + (2S)-2-acetamido-4-aminobutanoate ⇌ Acetate + L-2,4-Diaminobutyrate  (cytosol)
   Genes: daa:AKL17_0185 or bprs:CK3_07620

24. Homoserine Dehydrogenase, EC 1.1.1.3
   NAD + L-Homoserine ⇌ NADH + H+ + L-Aspartate4-semialdehyde  (cytosol)
   Genes: vmi:AL543_06635 or vmi:AL543_08260

25. Homoserine Dehydrogenase, EC 1.1.1.3
   NADP + L-Homoserine ⇌ NADPH + H+ + L-Aspartate4-semialdehyde  (cytosol)
   Genes: vmi:AL543_06635 or vmi:AL543_08260

26. D-Serine Ammonia-Lyase, EC 4.3.1.18
   D-Serine → NH3 + Pyruvate  (cytosol)
   Genes: vmi:AL543_11285

27. SARCOX-RXN, EC 1.5.3.1
   Sarcosine + H2O + O2 → H2O2 + Glycine + Formaldehyde  (cytosol)
   Genes: bme:BMEII0582

28. ATP:L-homoserine O-phosphotransferase, EC 2.7.1.39
   ATP + L-Homoserine → ADP + H+ + O-Phospho-L-homoserine  (cytosol)
   Genes: vcl:VCLMA_A2074 or ful:C4N20_15005

29. O-Phospho-L-homoserine phospho-lyase (adding water), EC 4.2.3.1, 4.2.99.2
   O-Phospho-L-homoserine + H2O → Phosphate + L-Threonine  (cytosol)
   Genes: cft:CFF04554_1068 or vmi:AL543_06625

30. L-serine dehydratase, EC 4.3.1.19
   L-Threonine → 2-Oxobutyrate + NH3  (cytosol)
   Genes: vmi:AL543_09655

31. L-O-Phosphoserine phosphohydrolase, EC 3.1.3.3
   H2O + phosphoserine → Phosphate + L-Serine  (cytosol)
   Genes: rom:EI983_10390 or vmi:AL543_06545

32. L-Serine Ammonia-Lyase, EC 4.2.1.13, 4.3.1.17, 4.3.1.19
   L-Serine → Pyruvate + NH3  (cytosol)
   Genes: vmi:AL543_09655 or vmi:AL543_03795 or vmi:AL543_15850

33. Tryptophan Synthase, EC 4.2.1.20
   L-Serine + Indoleglycerol phosphate ⇌ H2O + L-Tryptophan + Glyceraldehyde3-phosphate  (cytosol)
   Genes: vmi:AL543_15160 or vmi:AL543_15165

34. Cdp-Diacylglycerol:L-Serine 3-Phosphatidyltransferase, EC 2.7.8.8
   L-Serine + CDP-diacylglycerol ⇌ CMP + H+ + ps_BS  (cytosol)
   Genes: vmi:AL543_10620

35. Betaine-Aldehyde Dehydrogenase, EC 1.2.1.8
   Betaine aldehyde + H2O + NAD ⇌ BET + NADH + 2 H+  (cytosol)
   Genes: bbar:RHAL1_02307

36. P-Cumic Alcohol:Nadp+ Oxidoreductase, EC 1.2.1.8
   H2O + NADP + Betaine aldehyde ⇌ NADPH + 2 H+ + BET  (cytosol)
   Genes: bbar:RHAL1_02307

Genes: vmi:AL543_09655, vmi:AL543_03795, vmi:AL543_15850, vmi:AL543_05855, vmi:AL543_11105, vmi:AL543_15110, exm:U719_08310, cft:CFF04554_1068, vmi:AL543_06625, vmi:AL543_11840, vmi:AL543_06635, vmi:AL543_11100, vmi:AL543_05840, vmi:AL543_08260, vmi:AL543_11285, bme:BMEII0582, vmi:AL543_05655, mym:A176_000558, vmi:AL543_05675, vmi:AL543_17385, vmi:AL543_05850, vmi:AL543_05845, aji:C0Z10_10315, vmi:AL543_05665, vmi:AL543_13850, kci:CKCE_0405, vmi:AL543_19460, vmi:AL543_19835, bco:Bcell_3360, vch:VCA0886, daa:AKL17_0185, bprs:CK3_07620, vcl:VCLMA_A2074, ful:C4N20_15005, vcs:MS6_2142, vmi:AL543_08050, vmi:AL543_15160, vmi:AL543_15165, rom:EI983_10390, vmi:AL543_06545, vmi:AL543_03205, vmi:AL543_07220, vmi:AL543_03980, bpf:BpOF4_16080, vmi:AL543_07395, bbar:RHAL1_02307, vch:VCA0885, vmi:AL543_10620